Cardiolipin Biosynthesis CL(10:0/i-19:0/20:0/23:0) (SMP0256599)

Organism: Mus musculus
Category: Metabolite Pathway / Metabolic

Description:
Cardiolipin (CL) is an important component of the inner mitochondrial membrane where it constitutes about 20% of the total lipid composition. It is essential for the optimal function of numerous enzymes that are involved in mitochondrial energy metabolism (Wikipedia). Cardiolipin biosynthesis occurs mainly in the mitochondria, but there also exists an alternative synthesis route for CDP-diacylglycerol that takes place in the endoplasmic reticulum. This second route may supplement this pathway. All membrane-localized enzymes are coloured dark green in the image. First, dihydroxyacetone phosphate (or glycerone phosphate) from glycolysis is used by the cytosolic enzyme glycerol-3-phosphate dehydrogenase [NAD(+)] to synthesize sn-glycerol 3-phosphate. Second, the mitochondrial outer membrane enzyme glycerol-3-phosphate acyltransferase esterifies an acyl-group to the sn-1 position of sn-glycerol 3-phosphate to form 1-acyl-sn-glycerol 3-phosphate (lysophosphatidic acid or LPA). Third, the enzyme 1-acyl-sn-glycerol-3-phosphate acyltransferase converts LPA into phosphatidic acid (PA or 1,2-diacyl-sn-glycerol 3-phosphate) by esterifying an acyl-group to the sn-2 position of the glycerol backbone. PA is then transferred to the inner mitochondrial membrane to continue cardiolipin synthesis. Fourth, magnesium-dependent phosphatidate cytidylyltransferase catalyzes the conversion of PA into CDP-diacylglycerol. Fifth, CDP-diacylglycerol--glycerol-3-phosphate 3-phosphatidyltransferase synthesizes phosphatidylglycerophosphate (PGP). Sixth, phosphatidylglycerophosphatase and protein-tyrosine phosphatase dephosphorylates PGP to form phosphatidylglycerol (PG). Last, cardiolipin synthase catalyzes the synthesis of cardiolipin by transferring a phosphatidyl group from a second CDP-diacylglycerol to PG. It requires a divalent metal cation cofactor.

References:
PMID 3027100, PMID 3755721, PMID 3015943, PMID 1721057, PMID 16682971, PMID 16141072